Lactobacillus plantarum strain FlyG20.1.4 (Tjmoutinho/Lactobacillus): Glycerolipid metabolism
Organism: Lactiplantibacillus plantarum
4 reactions and 10 genes.
The model file names no subsystems; reactions are grouped by the subsystem or pathway that their identifiers have in BiGG, VMH, KEGG or MetaCyc, so a group may be only a fragment of its pathway.

- ATP + Glycerol ⇌ ADP + H+ + Glycerol-3-phosphate in the cytosol. ATP:glycerol 3-phosphotransferase (EC 2.7.1.30), encoded by 1590_._608_._peg_._1523 or 1590_._608_._peg_._1929.
- NAD + Glycerol ⇌ NADH + H+ + D-Glyceraldehyde in the cytosol. Glycerol:NAD+ oxidoreductase (EC 1.1.1.-, 1.1.1.1, 1.1.1.21), encoded by 1590_._608_._peg_._1971 or 1590_._608_._peg_._2227 or 1590_._608_._peg_._2947 or 1590_._608_._peg_._381 or 1590_._608_._peg_._759.
- H2O + NAD + D-Glyceraldehyde → NADH + 2 H+ + Glycerate in the cytosol. D-Glyceraldehyde:NAD+ oxidoreductase (EC 1.2.1.3), encoded by 1590_._608_._peg_._3011.
- NAD + 1,3-Propanediol ⇌ NADH + H+ + 3-Hydroxypropanal in the cytosol. propane-1,3-diol:NAD+ 1-oxidoreductase (EC 1.1.1.202), encoded by (1590_._608_._peg_._783 or 1590_._608_._peg_._784) or (1590_._608_._peg_._783 or 1590_._608_._peg_._784).